One subsystem of GSMM_BcAH187_C3 (1) (jplfaria/play), a genome-scale metabolic model of an organism or community that the file does not name: 4 reactions and 1 gene.
The model file names no subsystems; reactions are grouped by the subsystem or pathway that their identifiers have in BiGG, VMH, KEGG or MetaCyc, so a group may be only a fragment of its pathway.

reaction | equation | compartment | EC | gene rule | PMID
3 4 dihydroxyphenylacetate 2 3 dioxygenase | O2 + 3-4-Dihydroxyphenylacetate => H+ + 2-Hydroxy-5-carboxymethylmuconate-Semialdehyde | cytosol | 1.13.11.15 | - | -
4 carboxy 2 hydroxymuconate 6 semialdehyde dehydrogenase | H2O + NAD+ + 2-Hydroxy-5-carboxymethylmuconate-Semialdehyde => 2 H+ + NADH + 5-Carboxymethyl-2-hydroxymuconate | cytosol | 1.2.1.60 | - | -
5 carboxymethyl 2 hydroxymuconate delta isomerase | 5-Carboxymethyl-2-hydroxymuconate => 5-Carboxy-2-oxohept-3-enedioate | cytosol | 5.3.3.10 | - | -
5 carboxy 2 oxohept 3 enedioate decarboxylation | H+ + 5-Carboxy-2-oxohept-3-enedioate => CO2 + 2-Hydroxyhepta-2-4-dienedioate | cytosol | - | G_WP_000945297_1 | -

Subsystem: 4 hydroxyphenylacetate catabolism